AGORA2 Salmonella enterica subsp enterica serovar Newport str Levine 1: Squalene and cholesterol synthesis
Organism: Salmonella enterica subsp enterica serovar Newport str Levine 1
4 reactions and 7 genes.

1. Diphosphomevalonate Decarboxylase, Cytosol (DPMVDc)
   (R)-5-Diphosphomevalonate + ATP -> ADP + CO2 + Isopentenyl diphosphate + phosphate  (cytosol)
   Genes: WP_000137623.1

2. Isopentenyl-Diphosphate D-Isomerase (IPDDI), EC 5.3.3.2
   Isopentenyl diphosphate <-> Dimethylallyl diphosphate  (cytosol)
   Genes: SEENLE01_RS04160 or WP_000133994.1

3. (2E,6E)-farnesyl-diphosphate diphosphate-lyase(alpha-farnesene-forming) (FDPDPL)
   Farnesyl diphosphate <-> alpha-Farnesene + Diphosphate  (cytosol)
   Genes: SEENLE01_RS07375 or WP_000918457.1

4. Mevalonate Kinase (ATP) Cytosol (MEVK1c)
   ATP + (R)-mevalonate -> (R)-5-phosphonatomevalonate(3-) + ADP + H+  (cytosol)
   Genes: WP_001219270.1 or SEENLE01_RS23360